Path2Models BMID000000141264: Methane metabolism
Organism: Acetobacter pasteurianus IFO 3283-12
26 reactions and 35 genes.
The model assigns no subsystems; reactions are grouped by the KEGG pathway of their KEGG reaction, so a group may be only a fragment of its pathway. Arrows are two-way because the pipeline did not curate directions.

- D-fructofuranose 1,6-bisphosphate(4-) <-> D-glyceraldehyde 3-phosphate + glycerone phosphate in the intracellular. D-fructose-1,6-bisphosphate D-glyceraldehyde-3-phosphate-lyase (glycerone-phosphate-forming) (EC 4.1.2.13), encoded by APA12_02600.
- H2O + D-fructofuranose 1,6-bisphosphate(4-) <-> beta-D-fructofuranose 6-phosphate(2-) + phosphate in the intracellular. D-Fructose-1,6-bisphosphate 1-phosphohydrolase (EC 3.1.3.11), encoded by APA12_21350.
- H(+) + D-fructofuranose 1,6-bisphosphate(4-) + ADP <-> ATP + beta-D-fructofuranose 6-phosphate(2-) in the intracellular. ATP:D-fructose-6-phosphate 1-phosphotransferase (EC 2.7.1.11), encoded by APA12_21350.
- 2-oxoglutarate + O-phospho-L-serine <-> 3-phospho-hydroxypyruvate + L-glutamate in the intracellular. 3-Phosphoserine:2-oxoglutarate aminotransferase (EC 2.6.1.52), encoded by APA12_00230.
- H(+) + NADH(2-) + 3-phospho-hydroxypyruvate <-> 3-phospho-D-glycerate + NAD(+) in the intracellular. 3-Phospho-D-glycerate:NAD+ 2-oxidoreductase (EC 1.1.1.95), encoded by APA12_11910.
- 3-phospho-D-glycerate <-> 2-phospho-D-glycerate in the intracellular. 2-Phospho-D-glycerate 2,3-phosphomutase (EC 5.4.2.1, 5.4.2.4), encoded by APA12_04130 or APA12_09840.
- H2O + phosphoenolpyruvate <-> 2-phospho-D-glycerate in the intracellular. 2-phospho-D-glycerate hydro-lyase (phosphoenolpyruvate-forming) (EC 4.2.1.11), encoded by APA12_10980.
- H(+) + NADH(2-) + 3-hydroxypyruvate <-> D-glycerate + NAD(+) in the intracellular. D-Glycerate:NAD+ 2-oxidoreductase (EC 1.1.1.26, 1.1.1.29, 1.1.1.79, 1.1.1.81), encoded by APA12_00840 or APA12_05700.
- formate + NAD(+) <-> NADH(2-) + CO(2) in the intracellular. Formate:NAD+ oxidoreductase (EC 1.2.1.2), encoded by APA12_14840 or APA12_14850 or APA12_14860.
- H(+) + oxaloacetate + phosphate <-> CO(2) + H2O + phosphoenolpyruvate in the intracellular. phosphate:oxaloacetate carboxy-lyase (adding phosphate;phosphoenolpyruvate-forming) (EC 4.1.1.31), encoded by APA12_16650.
- H(+) + CO(2) + reduced ferredoxin + acetyl-CoA(4-) <-> CoA + oxidized ferredoxin + pyruvate in the intracellular. pyruvate:ferredoxin 2-oxidoreductase (CoA-acetylating) (EC 1.2.7.-, 1.2.7.1), encoded by APA12_05940 or APA12_05950 or APA12_05960 or APA12_07680 or APA12_12150 or APA12_12160 or APA12_12170 or APA12_12180 or APA12_14730.
- H2O + pyruvate + ATP <-> 2 H(+) + AMP + phosphoenolpyruvate + phosphate in the intracellular. ATP:pyruvate,water phosphotransferase (EC 2.7.9.2), encoded by APA12_06160.
- formate + NADP(+) <-> CO(2) + NADPH in the intracellular. formate:NADP+ oxidoreductase (EC 1.2.1.2, 1.2.1.43), encoded by APA12_14840 or APA12_14850 or APA12_14860.
- H(+) + NADH(2-) + S-formylglutathionate(1-) <-> S-(hydroxymethyl)glutathione(1-) + NAD(+) in the intracellular. S-(hydroxymethyl)glutathione dehydrogenase (EC 1.-.-.-, 1.1.1.284), encoded by APA12_12700.
- H(+) + NADH(2-) + formaldehyde <-> methanol + NAD(+) in the intracellular. methanol:NAD+ oxidoreductase (EC 1.1.1.244), encoded by APA12_13180.
- hydrogen peroxide + formaldehyde <-> methanol + dioxygen in the intracellular. Methanol:oxygen oxidereductase (EC 1.1.3.13), encoded by APA12_13180.
- 2 H(+) + 2 ferrocytochrome c + formaldehyde <-> methanol + 2 ferricytochrome c in the intracellular. methanol:ferricytochrome-c oxidoreductase (EC 1.1.2.7), encoded by APA12_13180.
- H2O + O-phospho-L-serine <-> L-serine + phosphate in the intracellular. O-phospho-L-serine phosphohydrolase (EC 3.1.3.2, 3.1.3.26, 3.1.3.3, 3.1.3.8), encoded by APA12_19290.
- (6R)-5,10-methylenetetrahydrofolate + H2O + glycine <-> L-serine + (6S)-5,6,7,8-tetrahydrofolate in the intracellular. 5,10-Methylenetetrahydrofolate:glycine hydroxymethyltransferase (EC 2.1.2.1), encoded by APA12_19360 or APA12_24240.
- H2O + glycine + 5,10-methylenetetrahydromethanopterin(3-) <-> L-serine + 5,6,7,8-tetrahydromethanopterin(3-) in the intracellular. 5,10-methylenetetrahydromethanopterin:glycine hydroxymethyltransferase (EC 2.1.2.-, 2.1.2.1), encoded by APA12_19360.
- L-serine + glyoxylate <-> glycine + 3-hydroxypyruvate in the intracellular. L-Serine:glyoxylate aminotransferase (EC 2.6.1.45), encoded by APA12_19360.
- CoA + acetyl phosphate(2-) <-> acetyl-CoA(4-) + phosphate in the intracellular. acetyl-CoA:phosphate acetyltransferase (EC 2.3.1.8), encoded by APA12_14710.
- diphosphate(3-) + AMP + acetyl-CoA(4-) <-> CoA + acetate + ATP in the intracellular. Acetate:CoA ligase (AMP-forming) (EC 6.2.1.1), encoded by APA12_03620 or APA12_07080.
- acetyl phosphate(2-) + ADP <-> acetate + ATP in the intracellular. ATP:acetate phosphotransferase (EC 2.7.2.1, 2.7.2.15), encoded by APA12_14700.
- H2O + S-formylglutathionate(1-) <-> H(+) + formate + glutathione in the intracellular. S-Formylglutathione hydrolase (EC 3.1.2.12), encoded by APA12_10150.
- NH4(+) + a reduced amicyanin + formaldehyde <-> Amicyanin + H2O + methylammonium in the intracellular. methylamine:amicyanin oxidoreductase (deaminating) (EC 1.4.9.1), encoded by APA12_04540 or APA12_04570.